Arginine biosynthesis - Wolbachia endosymbiont of Cimex lectularius
KEGG pathway wcl00220
Organism: Wolbachia endosymbiont of Cimex lectularius (Prokaryotes > Bacteria > Alphaproteobacteria > Wolbachia)
Derived from the reference map by orthology, which does not show that the pathway is active here.
Class: Metabolism > Amino acid metabolism

Reactions:
  N-Acetyl-L-glutamate => N-Acetyl-L-glutamate 5-phosphate. ATP + N-Acetyl-L-glutamate <=> ADP + N-Acetyl-L-glutamate 5-phosphate (R02649, EC 2.7.2.8). Catalysed by acetylglutamate kinase: argB (WCLE_005590).
  N-Acetyl-L-glutamate 5-semialdehyde => N-Acetylornithine. N-Acetylornithine + 2-Oxoglutarate <=> N-Acetyl-L-glutamate 5-semialdehyde + L-Glutamate (R02283, EC 2.6.1.11). Catalysed by acetylornithine/N-succinyldiaminopimelate aminotransferase: argD (WCLE_004260), argD (WCLE_009450).
  Ammonia => L-Glutamine. ATP + L-Glutamate + Ammonia <=> ADP + Orthophosphate + L-Glutamine (R00253, EC 6.3.1.2). Catalysed by glutamine synthetase: glnA (WCLE_012560).
  L-Glutamine => Carbamoyl phosphate. 2 ATP + L-Glutamine + HCO3- + H2O <=> 2 ADP + Orthophosphate + L-Glutamate + Carbamoyl phosphate (R00575, EC 6.3.5.5). Catalysed by carbamoyl-phosphate synthase large subunit: carB (WCLE_003580); carbamoyl-phosphate synthase small subunit: carA (WCLE_009120).
  L-Glutamate <=> Ammonia. L-Glutamate + NAD+ + H2O <=> 2-Oxoglutarate + Ammonia + NADH + H+ (R00243, EC 1.4.1.2). Catalysed by glutamate dehydrogenase: gdh (WCLE_005190).
  L-Glutamine => Ammonia. L-Glutamine + H2O <=> L-Glutamate + Ammonia (R00256, EC 3.5.1.2, 6.3.5.5). Catalysed by carbamoyl-phosphate synthase large subunit: carB; carbamoyl-phosphate synthase small subunit: carA; phosphoribosylformylglycinamidine synthase subunit PurQ / glutaminase: purL (WCLE_006610).
  2-Oxoglutarate => L-Glutamate. L-Aspartate + 2-Oxoglutarate <=> Oxaloacetate + L-Glutamate (R00355, EC 2.6.1.1). Catalysed by aspartate aminotransferase: aspB (WCLE_006350).
